Path2Models BMID000000140506: Phenylalanine metabolism
Organism: Nakamurella multipartita (strain ATCC 700099 / DSM 44233 / JCM 9543 / Y-104)
31 reactions and 48 genes.
The model assigns no subsystems; reactions are grouped by the KEGG pathway of their KEGG reaction, so a group may be only a fragment of its pathway. Arrows are two-way because the pipeline did not curate directions.

1. R04376, EC 1.13.11.16
   H(+) + 2-Hydroxy-6-oxonona-2,4-diene-1,9-dioate <-> dioxygen + 3-(2,3-dihydroxyphenyl)propanoate  (intracellular)
   Genes: Namu_1342

2. 3-(3-hydroxyphenyl)propanoate,NADH:oxygen oxidoreductase (2-hydroxylating), EC 1.14.13.127
   H2O + NAD(+) + 3-(2,3-dihydroxyphenyl)propanoate <-> H(+) + NADH(2-) + 3-(3-hydroxyphenyl)propanoate + dioxygen  (intracellular)
   Genes: Namu_1344

3. (2E)-3-(3-hydroxyphenyl)prop-2-enoate,NADH:oxygen oxidoreductase (2-hydroxylating), EC 1.14.13.127
   H(+) + NADH(2-) + 3-coumarate + dioxygen <-> 2,3-dihydroxy-trans-cinnamate + H2O + NAD(+)  (intracellular)
   Genes: Namu_1344 or MetaCyc_GHQL_1361_MONOMER

4. R06788, EC 1.13.11.16
   H(+) + 2-hydroxy-6-ketononatrienedioate <-> 2,3-dihydroxy-trans-cinnamate + dioxygen  (intracellular)
   Genes: Namu_1342 or MetaCyc_GHQL_1359_MONOMER

5. (2E)-3-(cis-5,6-dihydroxycyclohexa-1,3-dien-1-yl)prop-2-enoate:NAD+ oxidoreductase, EC 1.3.1.87
   H(+) + NADH(2-) + 2,3-dihydroxy-trans-cinnamate <-> (2E)-3-(cis-5,6-dihydroxycyclohexa-1,3-dien-1-yl)prop-2-enoate + NAD(+)  (intracellular)

6. trans-cinnamate,NADH:oxygen oxidoreductase (2,3-hydroxylating), EC 1.14.12.19
   H(+) + NADH(2-) + dioxygen + (2E)-3-phenylprop-2-enoate <-> (2E)-3-(cis-5,6-dihydroxycyclohexa-1,3-dien-1-yl)prop-2-enoate + NAD(+)  (intracellular)
   Genes: Namu_3641 or MetaCyc_GHQL_751_MONOMER

7. 3-phenylpropanoate,NADH:oxygen oxidoreductase (2,3-hydroxylating), EC 1.14.12.19
   H(+) + NADH(2-) + 3-phenylpropionate + dioxygen <-> 3-(cis-5,6-dihydroxycyclohexa-1,3-dienyl)propanoate + NAD(+)  (intracellular)
   Genes: Namu_3641

8. (S)-3-hydroxyacyl-CoA:NAD+ oxidoreductase, EC 1.1.1.157, 1.1.1.35
   H(+) + NADH(2-) + 3-oxoadipyl-CoA(5-) <-> 3-hydroxyadipyl-CoA + NAD(+)  (intracellular)
   Genes: Namu_0872 or Namu_2482 or MetaCyc_GHQL_887_MONOMER or MetaCyc_GHQL_2512_MONOMER

9. (3S)-3-hydroxyacyl-CoA hydro-lyase, EC 4.2.1.17
   H2O + 2,3-didehydroadipoyl-CoA <-> 3-hydroxyadipyl-CoA  (intracellular)
   Genes: Namu_0803

10. acetaldehyde:NAD+ oxidoreductase (CoA-acetylating), EC 1.2.1.10
   H(+) + NADH(2-) + acetyl-CoA(4-) <-> CoA + acetaldehyde + NAD(+)  (intracellular)
   Genes: Namu_3211 or Namu_4082 or MetaCyc_GHQL_2142_MONOMER or MetaCyc_GHQL_2374_MONOMER or MetaCyc_GHQL_2515_MONOMER or MetaCyc_GHQL_4935_MONOMER or MetaCyc_GHQL_4977_MONOMER or MetaCyc_GHQL_5000_MONOMER or MetaCyc_GHQL_4113_MONOMER

11. 4-hydroxy-2-oxopentanoate pyruvate-lyase (acetaldehyde-forming), EC 4.1.3.39
   pyruvate + acetaldehyde <-> 4-hydroxy-2-oxopentanoate  (intracellular)
   Genes: Namu_4081 or MetaCyc_GHQL_4112_MONOMER

12. R02601, EC 4.2.1.-, 4.2.1.80
   H2O + 2-Hydroxy-2,4-pentadienoate <-> 4-hydroxy-2-oxopentanoate  (intracellular)
   Genes: MetaCyc_GHQL_4116_MONOMER

13. L-phenylalanine:NAD+ oxidoreductase (deaminating), EC 1.4.1.20, 1.4.1.9
   H2O + NAD(+) + L-phenylalanine <-> H(+) + NADH(2-) + NH4(+) + keto-phenylpyruvate  (intracellular)
   Genes: Namu_0303 or Namu_3162

14. Phenylethylalcohol:NAD+ oxidoreductase, EC 1.1.1.1, 1.1.1.90
   H(+) + NADH(2-) + phenylacetaldehyde <-> 2-phenylethanol + NAD(+)  (intracellular)
   Genes: MetaCyc_GHQL_3239_MONOMER

15. Phenethylamine:oxygen oxidoreductase (deaminating), EC 1.4.3.21, 1.4.3.22, 1.4.3.4, 1.4.3.6
   H2O + dioxygen + phenylethylamine <-> NH4(+) + hydrogen peroxide + phenylacetaldehyde  (intracellular)
   Genes: Namu_4963 or MetaCyc_GHQL_5002_MONOMER

16. 2-phenylacetamide amidohydrolase, EC 3.5.1.4
   H(+) + H2O + 2-phenylacetamide <-> H(+) + NH4(+) + phenylacetate  (intracellular)
   Genes: Namu_4870

17. L-Phenylalanine:oxygen oxidoreductase (deaminating), EC 1.4.3.2
   H2O + dioxygen + L-phenylalanine <-> NH4(+) + keto-phenylpyruvate + hydrogen peroxide  (intracellular)
   Genes: Namu_0303 or Namu_3162

18. Phenylpyruvate:oxygen oxidoreductase (hydroxylating,decarboxylating), EC 1.13.11.27
   CO(2) + (2-hydroxyphenyl)acetate <-> keto-phenylpyruvate + dioxygen  (intracellular)
   Genes: Namu_0528 or Namu_4090 or MetaCyc_GHQL_534_MONOMER

19. L-Phenylalanine:oxygen 2-oxidoreductase (decarboxylating), EC 1.11.1.21, 1.11.1.7
   dioxygen + L-phenylalanine <-> CO(2) + 2-phenylacetamide  (intracellular)
   Genes: Namu_3813

20. phenylacetyl-CoA:oxygen oxidoreductase (1,2-epoxidizing), EC 1.14.13.149
   H2O + 2-(1,2-epoxy-1,2-dihydrophenyl)acetyl-CoA + NADP(+) <-> H(+) + dioxygen + phenylacetyl-CoA(4-) + NADPH  (intracellular)
   Genes: Namu_2487 or Namu_2488 or Namu_2489 or Namu_2490 or Namu_2491 or MetaCyc_GHQL_2521_MONOMER

21. R09840, EC 3.1.2.-
   H2O + phenylacetyl-CoA(4-) <-> H(+) + CoA + phenylacetate  (intracellular)
   Genes: Namu_2481

22. Phenylacetate:CoA ligase, EC 6.2.1.-, 6.2.1.30
   diphosphate(3-) + AMP + phenylacetyl-CoA(4-) <-> CoA + ATP + phenylacetate  (intracellular)

23. L-Phenylalanine:2-oxoglutarate aminotransferase, EC 2.6.1.1, 2.6.1.24, 2.6.1.42, 2.6.1.5, 2.6.1.57, 2.6.1.58, 2.6.1.60, 2.6.1.7, 2.6.1.9
   2-oxoglutarate + L-phenylalanine <-> keto-phenylpyruvate + L-glutamate  (intracellular)
   Genes: Namu_0303 or Namu_3162 or MetaCyc_GHQL_1029_MONOMER

24. L-phenylalanine:pyruvate aminotransferase, EC 2.6.1.58
   pyruvate + L-phenylalanine <-> keto-phenylpyruvate + L-alanine zwitterion  (intracellular)
   Genes: Namu_0303 or Namu_3162

25. 2-(1,2-epoxy-1,2-dihydrophenyl)acetyl-CoA isomerase, EC 5.3.3.18
   oxepin-CoA <-> 2-(1,2-epoxy-1,2-dihydrophenyl)acetyl-CoA  (intracellular)
   Genes: Namu_2150 or MetaCyc_GHQL_2180_MONOMER

26. 2-oxepin-2(3H)-ylideneacetyl-CoA hydrolyase, EC 3.7.1.16
   H2O + oxepin-CoA <-> 3-oxo-5,6-dehydrosuberyl-CoA semialdehyde  (intracellular)
   Genes: Namu_2485 or MetaCyc_GHQL_2515_MONOMER

27. 3-oxo-5,6-dehydrosuberyl-CoA semialdehyde:NADP+ oxidoreductase, EC 1.17.1.7
   H2O + 3-oxo-5,6-dehydrosuberyl-CoA semialdehyde + NADP(+) <-> 2 H(+) + 3-oxo-5,6-dehydrosuberyl-CoA + NADPH  (intracellular)
   Genes: Namu_2485 or MetaCyc_GHQL_2515_MONOMER

28. R09839
   CoA + 3-oxo-5,6-dehydrosuberyl-CoA <-> acetyl-CoA(4-) + 2,3-didehydroadipoyl-CoA  (intracellular)
   Genes: Namu_2150

29. Succinyl-CoA:acetyl-CoA C-acyltransferase, EC 2.3.1.-, 2.3.1.16, 2.3.1.174
   CoA + 3-oxoadipyl-CoA(5-) <-> acetyl-CoA(4-) + succinyl-CoA(5-)  (intracellular)
   Genes: Namu_3548 or Namu_5371

30. R06789, EC 3.7.1.-, 3.7.1.14
   H2O + 2-hydroxy-6-ketononatrienedioate <-> H(+) + fumarate(2-) + 2-Hydroxy-2,4-pentadienoate  (intracellular)
   Genes: MetaCyc_GHQL_1360_MONOMER

31. N-Benzoylglycine amidohydrolase, EC 3.5.1.32
   benzoate + glycine <-> N-benzoylglycine + H2O  (intracellular)
   Genes: MetaCyc_GHQL_1375_MONOMER